One subsystem of Path2Models BMID000000142686, a genome-scale metabolic model of Chlamydia trachomatis L2b/Ams5: 1 reaction and 2 genes.
The model assigns no subsystems; reactions are grouped by the KEGG pathway of their KEGG reaction, so a group may be only a fragment of its pathway. Arrows are two-way because the pipeline did not curate directions.

- indole + D-glyceraldehyde 3-phosphate <-> (1S,2R)-1-C-(indol-3-yl)glycerol 3-phosphate(2-) in the intracellular. (1S,2R)-1-C-(indol-3-yl)glycerol 3-phosphate D-glyceraldehyde-3-phosphate-lyase (EC 4.1.2.8, 4.2.1.20), encoded by L2BAMS5_00172 or MetaCyc_GJU4_176_MONOMER.

Subsystem: Benzoxazinoid biosynthesis